Glyoxylate and dicarboxylate metabolism in Yersinia rohdei ATCC 43380
Subsystem of AGORA 1.03 Yersinia rohdei ATCC 43380, a genome-scale metabolic model of Yersinia rohdei ATCC 43380. It holds 7 reactions and 12 genes.

1. Formate Dehydrogenase, EC 1.2.1.2
   Formate + NAD+ -> CO2 + NADH  (cytosol)
   Genes: (g.2092.peg.1948 or g.2092.peg.2396) or g.2092.peg.3848 or g.2092.peg.3190 or g.2092.peg.3223 or g.2092.peg.3847

2. Glyoxylate synthase, reversible
   CoA + H+ + (S)-malate(2-) <-> Acetyl-CoA + glyoxylate + H2O  (cytosol)
   Genes: g.2092.peg.2568

3. Glyoxylate Oxidase
   glyoxylate + H2O + NAD+ -> 2 H+ + NADH + oxalate(2-)  (cytosol)
   Genes: g.2092.peg.1009

4. Glycolate dehydrogenase (NAD), EC 1.1.1.26, 1.1.1.29, 1.1.1.79
   glyoxylate + H+ + NADH -> glycolate + NAD+  (cytosol)
   Genes: ((g.2092.peg.1965 or g.2092.peg.3649) and (g.2092.peg.1965 or g.2092.peg.3649)) or (g.2092.peg.3649 or g.2092.peg.1965)

5. Glycolate Dehydrogenase (NADP), EC 1.1.1.79
   glyoxylate + H+ + NADPH -> glycolate + NADP+  (cytosol)
   Genes: (g.2092.peg.3649 or g.2092.peg.1965) and (g.2092.peg.1965 or g.2092.peg.3649)

6. Glycerate Kinase, EC 2.7.1.165, 2.7.1.31
   ATP + D-glycerate -> D-Glycerate 2-phosphate + ADP + H+  (cytosol)
   Genes: g.2092.peg.574

7. Phosphoglycolate Phosphatase, EC 3.1.3.18
   2-phosphonatoglycolate(3-) + H2O -> glycolate + phosphate  (cytosol)
   Genes: g.2092.peg.867